One subsystem of GCF_001457615_Pseud (hariszaf/metabolic_toy_model), a genome-scale metabolic model of an organism or community that the file does not name: 4 reactions and 4 genes.
The model file names no subsystems; reactions are grouped by the subsystem or pathway that their identifiers have in BiGG, VMH, KEGG or MetaCyc, so a group may be only a fragment of its pathway.

1. Phenethylamine oxidase, EC 1.4.3.21, 1.4.3.22, 1.4.3.4, 1.4.3.6
   H2O + O2 + Phenethylamine -> Hydrogen peroxide + Ammonium + Phenylacetaldehyde  (cytosol)

2. Phenylacetyl-CoA oxygenase/reductase
   Hydrogen + O2 + Phenylacetyl-CoA -> 1,2-Dihydroxy-1,2-dihydrophenylacetyl-CoA  (cytosol)

3. D Amino acid dehydrogenase  phe D
   FAD + H2O + D-phenylalanine + 2 H+ -> FADH2 + Ammonium + Phenylpyruvate  (cytosol)
   Genes: NZ_LN831024_1_1081 or NZ_LN831024_1_5564

4. Phenylpyruvate:oxygen oxidoreductase (hydroxylating,decarboxylating), EC 1.13.11.27
   O2 + Phenylpyruvate -> 2-Hydroxyphenylacetate + CO2  (cytosol)
   Genes: NZ_LN831024_1_4239 or NZ_LN831024_1_557

Subsystem: Phenylalanine metabolism